EMBL GEMs Veillonella seminalis ACS 216 V Col6b: Methionine Metabolism
Organism: Veillonella seminalis ACS 216 V Col6b
15 reactions and 12 genes.
The model file names no subsystems; reactions are grouped by the subsystem or pathway that their identifiers have in BiGG, VMH, KEGG or MetaCyc, so a group may be only a fragment of its pathway.

reaction | equation | compartment | EC | gene rule | PMID
Homoserine O trans acetylase | Acetyl-CoA + L-Homoserine <=> CoA + O Acetyl L homoserine | cytosol | 2.3.1.31 | EO126_RS03160 [WP_006555169_1] or metA [WP_006556033_1] or EO126_RS08705 [WP_006556034_1] | -
O acetylhomoserine  thiol  lyase | Hydrogen sulfide + O Acetyl L homoserine => Acetate + H+ + L-Homocysteine | cytosol | 2.5.1.49 | EO126_RS08705 [WP_006556034_1] | -
Adenosylhomocysteinase | S-Adenosyl-L-homocysteine + H2O <=> Adenosine + L-Homocysteine | cytosol | 3.3.1.1 | WP_006556723.1 | -
Methionine synthase | 5-Methyltetrahydrofolate + L-Homocysteine => H+ + L-Methionine + 5,6,7,8-Tetrahydrofolate | cytosol | 2.1.1.13 | WP_006555263.1 or WP_006555264.1 or WP_006556241.1 | -
Methionine adenosyltransferase | ATP + H2O + L-Methionine => S-Adenosyl-L-methionine + Phosphate + Diphosphate | cytosol | 2.5.1.6 | WP_006556809.1 | -
Cytosine 5 methyltransferase | S-Adenosyl-L-methionine + Cytosine <=> S-Adenosyl-L-homocysteine + H+ + 5-Methylcytosine | cytosol | 2.1.1.37 | WP_006555418.1 | -
Methionine g lyase | H2O + L-Methionine => 2-Oxobutanoate + Ammonium + Methanethiol | cytosol | 4.4.1.11 | WP_006555889.1 | -
Methionine oxidation (spontaneous) | Hydrogen peroxide + L-Methionine => H2O + L-Methionine Sulfoxide | cytosol | - | none (spontaneous) | -
L-methionine-S-oxide reductase | L-Methionine Sulfoxide + Reduced thioredoxin => H2O + L-Methionine + Oxidized thioredoxin | cytosol | 1.8.4.14 | WP_006555948.1 | -
Methionine oxidation 2 (spontaneous) | Hydrogen peroxide + L-Methionine => H2O + L-methionine-R-sulfoxide | cytosol | - | none (spontaneous) | -
L-methionine-R-sulfoxide reductase | L-methionine-R-sulfoxide + Reduced thioredoxin => H2O + L-Methionine + Oxidized thioredoxin | cytosol | 1.8.4.14 | WP_006555948.1 | -
Homoserine O-succinyltransferase | L-Homoserine + Succinyl-CoA => CoA + O-Succinyl-L-homoserine | cytosol | 2.3.1.46 | metA [WP_006556033_1] | -
O-succinylhomoserine lyase (L-cysteine) | L-Cysteine + O-Succinyl-L-homoserine => L-Cystathionine + H+ + Succinate | cytosol | 2.5.1.48 | - | -
Cystathionine b-lyase | L-Cystathionine + H2O => L-Homocysteine + Ammonium + Pyruvate | cytosol | 4.4.1.8 | WP_006555229.1 | -
O-succinylhomoserine lyase (H2S) | Hydrogen sulfide + O-Succinyl-L-homoserine => H+ + L-Homocysteine + Succinate | cytosol | 2.5.1.48 | EO126_RS08705 [WP_006556034_1] | -

Genes: WP_006556723.1, EO126_RS08705, WP_006555229.1, WP_006555418.1, EO126_RS03160, metA, WP_006556809.1, WP_006555889.1, WP_006555263.1, WP_006555264.1, WP_006556241.1, WP_006555948.1